One subsystem of Oleispira_sp_MAG_02_testmultiplegenomes (TheMEMOLab/SalmonMicrobialGenomeAtlas_SMGA), a genome-scale metabolic model of an organism or community that the file does not name: 3 reactions and 4 genes.
The model file names no subsystems; reactions are grouped by the subsystem or pathway that their identifiers have in BiGG, VMH, KEGG or MetaCyc, so a group may be only a fragment of its pathway.

1. D fructose 6 phosphate D erythrose 4 phosphate lyase adding phosphate acetyl phosphate forming, EC 4.1.2.22
   Phosphate + D-Fructose 6-phosphate <-> H2O + Acetyl phosphate + D-Erythrose 4-phosphate  (cytosol)
   Genes: Oleispira_sp._MAG_02__testmultiplegenomes.RAST.CDS.2164 or Oleispira_sp._MAG_02__testmultiplegenomes.RAST.CDS.213

2. D Fructose 6 phosphate D glyceraldehyde 3 phosphate glycolaldehyde transferase, EC 2.2.1.1
   D-Fructose 6-phosphate + Glyceraldehyde 3-phosphate <-> D-Erythrose 4-phosphate + D-Xylulose 5-phosphate  (cytosol)
   Genes: Oleispira_sp._MAG_02__testmultiplegenomes.RAST.CDS.1214

3. Sedoheptulose 1 7 bisphosphate D glyceraldehyde 3 phosphate lyase, EC 4.1.2.-, 4.1.2.13
   Sedoheptulose 1,7-bisphosphate <-> D-Erythrose 4-phosphate + Dihydroxyacetone phosphate  (cytosol)
   Genes: Oleispira_sp._MAG_02__testmultiplegenomes.RAST.CDS.1598

Subsystem: Carbon fixation in photosynthetic organisms